Limonene and pinene degradation in Rhodobacter capsulatus (strain ATCC BAA-309 / NBRC 16581 / SB1003)
Subsystem of Path2Models BMID000000141391, a genome-scale metabolic model of Rhodobacter capsulatus (strain ATCC BAA-309 / NBRC 16581 / SB1003). It holds 3 reactions and 5 genes.
The model assigns no subsystems; reactions are grouped by the KEGG pathway of their KEGG reaction, so a group may be only a fragment of its pathway. Arrows are two-way because the pipeline did not curate directions.

- H2O + perillyl aldehyde + NAD(+) <=> 2 H(+) + NADH(2-) + perillate in the intracellular. Aldehyde:NAD+ oxidoreductase (EC 1.2.1.3), encoded by RCAP_RS01450 [RCAP_rcc00282] or RCAP_RS02745 [RCAP_rcc00544] or amaB [RCAP_rcc01470] or RCAP_RS10010 [RCAP_rcc02015].
- 3-Hydroxy-2,6-dimethyl-5-methylene-heptanoyl-CoA <=> trans-2-Methyl-5-isopropylhexa-2,5-dienoyl-CoA + H2O in the intracellular. trans-2-Methyl-5-isopropylhexa-2,5-dienoyl-CoA hydro-lyase (EC 4.2.1.17), encoded by RCAP_RS02630 [RCAP_rcc00520].
- 3-Hydroxy-2,6-dimethyl-5-methylene-heptanoyl-CoA <=> cis-2-Methyl-5-isopropylhexa-2,5-dienoyl-CoA + H2O in the intracellular. cis-2-Methyl-5-isopropylhexa-2,5-dienoyl-CoA hydro-lyase (EC 4.2.1.17), encoded by RCAP_RS02630 [RCAP_rcc00520].

Genes: RCAP_RS01450, RCAP_RS02745, amaB, RCAP_RS10010, RCAP_RS02630